# Carbon fixation pathways in prokaryotes - Klebsiella variicola KP5-1
KEGG pathway kpk00720
Organism: Klebsiella variicola KP5-1 (Prokaryotes > Bacteria > Enterobacteria > Klebsiella)
Derived from the reference map by orthology, which does not show that the pathway is active here.
Class: Metabolism > Energy metabolism

Carbon fixation is an important pathway for autotrophs living in various environments. Plants and cyanobacteria fix CO2 as organic compounds using solar energy mainly by the reductive pentose phosphate cycle (also called Calvin cycle, Calvin-Benson cycle, or Calvin-Benson-Bassham cycle). There are, at least, five additional carbon fixation pathways known to exist in autotrophic bacteria and archaea, which differ in reducing compounds, energy source, and oxygen sensitivity of enzymes. (i) The reductive citric acid cycle (Arnon-Buchanan cycle) is found in microaerophiles and anaerobes, such as green sulfur bacteria. In one complete turn of this cycle, four molecules of CO2 are fixed by the enzymes that are sensitive to oxygen, resulting in the production of one molecule of oxaloacetate, which is itself an intermediate of the cycle. (ii) The reductive acetyl-CoA pathway (Wood-Ljungdahl pathway) is found in strictly anaerobic bacteria and archaea (Proteobacteria, Planctomycetes, Spirochaetes, and Euryarchaeota), some of which are methane-forming. A bifunctional enzyme, carbon monoxide dehydrogenase/acetyl-CoA synthase, catalyzes the reactions from CO2 to CO and from CO2 to a methyl group, and then to generate acetyl-CoA. (iii) The 3-hydroxypropionate bicycle is found in some green non-sulphur bacteria of the family Chloroflexaceae. In one complete turn of this bicycle, three molecules of bicarbonate are converted into one molecule of pyruvate. In addition, this bicycle provides the secondary benefit of useful intermediates for biosynthesis: acetyl-CoA, glyoxylate, and succinyl-CoA. (iv) The hydroxypropionate-hydroxybutyrate cycle is found in aerobic Crenarchaeota, Acidianus, Metallosphaera, and Sulfolobales. Some of the intermediates and the carboxylation reactions are the same as in the 3-hydroxypropionate bicycle. One complete turn of this cycle generates two molecules of acetyl-CoA, one of which is reutilized in the the cycle and the other is removed for cell material biosynthesis. (v) The dicarboxylate-hydroxybutyrate cycle was named after its intermediates: succinate (a kind of dicarboxylate) and hydroxybutyrate. This cycle has been found only in Ignicoccus hospitals, a strictly anaerobic hyperthermophilic archaea. Recent genome study suggests that this cycle may exist in Desulfurococcales (to which Ignicoccus belongs) and Thermoproteales (a taxon close to the origin of archaea). The first half of the cycle, from acetyl-CoA to succinate-CoA, corresponds to the reductive citric acid cycle and the latter half of the cycle, from succinate-CoA to two molecules of acetyl-CoA, corresponds to the hydroxypropionate-hydroxybutyrate cycle.

## Phosphate acetyltransferase-acetate kinase pathway, acetyl-CoA => acetate (module M00579, complete in this genome)
(1) Acetyl-CoA <=> Acetyl phosphate. Acetyl-CoA + Orthophosphate <=> CoA + Acetyl phosphate (R00230, EC 2.3.1.8). Catalysed by phosphate acetyltransferase: A593_03300.
(2) Acetyl phosphate <=> Acetate. ATP + Acetate <=> ADP + Acetyl phosphate (R00315, EC 2.7.2.1). Catalysed by acetate kinase: A593_03295.

## Reductive citrate cycle (Arnon-Buchanan cycle) (module M00173, partly present)
(1) Acetyl-CoA => Pyruvate. 2 Reduced ferredoxin + Acetyl-CoA + CO2 + 2 H+ <=> 2 Oxidized ferredoxin + Pyruvate + CoA (R01196, EC 1.2.7.1). Catalysed by pyruvate-ferredoxin/flavodoxin oxidoreductase: A593_21730, A593_02110. Alternatively: Pyruvate + CoA + Oxidized flavodoxin <=> Acetyl-CoA + CO2 + Reduced flavodoxin (R10866, EC 1.2.8.1). Catalysed by pyruvate-ferredoxin/flavodoxin oxidoreductase: A593_21730, A593_02110.
(2) Pyruvate => Phosphoenolpyruvate. ATP + Pyruvate + H2O <=> AMP + Phosphoenolpyruvate + Orthophosphate (R00199, EC 2.7.9.2). Catalysed by pyruvate, water dikinase: A593_00365.
(3) Phosphoenolpyruvate => Oxaloacetate. Orthophosphate + Oxaloacetate <=> H2O + Phosphoenolpyruvate + CO2 (R00345, EC 4.1.1.31). Catalysed by phosphoenolpyruvate carboxylase: A593_11345.
(4) Oxaloacetate => (S)-Malate. (S)-Malate + NAD+ <=> Oxaloacetate + NADH + H+ (R00342, EC 1.1.1.37). Catalysed by malate dehydrogenase: A593_08410.
(5) (S)-Malate <=> Fumarate. (S)-Malate <=> Fumarate + H2O (R01082, EC 4.2.1.2). Catalysed by fumarate hydratase D: A593_25715; fumarate hydratase, class I: A593_22130, A593_22285; fumarate hydratase, class II: fumC (A593_22135).
(6) Fumarate <=> Succinate. Quinone + Succinate <=> Hydroquinone + Fumarate (R02164, EC 1.3.5.1). Catalysed by succinate dehydrogenase flavoprotein subunit: sdhA (A593_18140); succinate dehydrogenase iron-sulfur subunit: sdhB (A593_18145); succinate dehydrogenase cytochrome b subunit: sdhC (A593_18130); succinate dehydrogenase membrane anchor subunit: sdhD (A593_18135); succinate dehydrogenase flavoprotein subunit: A593_12835; succinate dehydrogenase iron-sulfur subunit: A593_12830; succinate dehydrogenase subunit C: A593_12825; succinate dehydrogenase subunit D: A593_12820.
(7) Succinate => Succinyl-CoA. ATP + Succinate + CoA <=> ADP + Orthophosphate + Succinyl-CoA (R00405, EC 6.2.1.5). Catalysed by succinyl-CoA synthetase alpha subunit: A593_18165; succinyl-CoA synthetase beta subunit: sucC (A593_18160).
(8) Succinyl-CoA => 2-Oxoglutarate. Reaction R01197. No gene is listed for this step.
(9) 2-Oxoglutarate => Isocitrate. Isocitrate + NADP+ <=> 2-Oxoglutarate + CO2 + NADPH + H+ (R00267, EC 1.1.1.42). Catalysed by isocitrate dehydrogenase: A593_20180.
(10) Isocitrate => cis-Aconitate. Isocitrate <=> cis-Aconitate + H2O (R01900, EC 4.2.1.3). Catalysed by aconitate hydratase: A593_14495, A593_21105; aconitate hydratase 2 / 2-methylisocitrate dehydratase: A593_15030.
(11) cis-Aconitate => Citrate. Citrate <=> cis-Aconitate + H2O (R01325, EC 4.2.1.3). Catalysed by aconitate hydratase: A593_14495, A593_21105; aconitate hydratase 2 / 2-methylisocitrate dehydratase: A593_15030.
(12) Citrate => (3S)-Citryl-CoA. Reaction R01322. No gene is listed for this step.
(13) (3S)-Citryl-CoA => Oxaloacetate + Acetyl-CoA. Reaction R00354. No gene is listed for this step.

## Further reactions
* Acetyl-CoA => Malonyl-CoA. ATP + Acetyl-CoA + HCO3- <=> ADP + Orthophosphate + Malonyl-CoA (R00742, EC 6.4.1.2). Catalysed by acetyl-CoA carboxylase, biotin carboxylase subunit: A593_08520; acetyl-CoA carboxylase carboxyl transferase subunit alpha: A593_15405; acetyl-CoA carboxylase carboxyl transferase subunit beta: A593_03390; acetyl-CoA carboxylase biotin carboxyl carrier protein: A593_08515.
* Acetoacetyl-CoA => Acetyl-CoA. 2 Acetyl-CoA <=> CoA + Acetoacetyl-CoA (R00238, EC 2.3.1.9). Catalysed by acetyl-CoA C-acetyltransferase: A593_21990, A593_06480.
* CO2 => Formate. CO2 + Hydrogen <=> Formate (R12754, EC 1.17.98.5). Catalysed by formate dehydrogenase (hydrogenase) / hydrogen-dependent carbon dioxide reductase: A593_25415.
* 10-Formyltetrahydrofolate => 5,10-Methenyltetrahydrofolate. 5,10-Methenyltetrahydrofolate + H2O <=> 10-Formyltetrahydrofolate + H+ (R01655, EC 3.5.4.9). Catalysed by methylenetetrahydrofolate dehydrogenase (NADP+) / methenyltetrahydrofolate cyclohydrolase: A593_16815.
* 5,10-Methenyltetrahydrofolate => 5,10-Methylenetetrahydrofolate. 5,10-Methylenetetrahydrofolate + NADP+ <=> 5,10-Methenyltetrahydrofolate + NADPH (R01220, EC 1.5.1.5). Catalysed by methylenetetrahydrofolate dehydrogenase (NADP+) / methenyltetrahydrofolate cyclohydrolase: A593_16815.
* 5,10-Methylenetetrahydrofolate => 5-Methyltetrahydrofolate. 5-Methyltetrahydrofolate + NAD+ <=> 5,10-Methylenetetrahydrofolate + NADH + H+ (R07168, EC 1.5.1.54). Catalysed by methylenetetrahydrofolate reductase (NADH): metF (A593_11320).
* Acetate => Acetyl-CoA. ATP + Acetate + CoA <=> AMP + Diphosphate + Acetyl-CoA (R00235, EC 6.2.1.1). Catalysed by acetyl-CoA synthetase: A593_12480.

## Modules complete in this genome
* Phosphate acetyltransferase-acetate kinase pathway, acetyl-CoA => acetate (M00579)
